One subsystem of 1395125.3 (emmamglass/ProbioticsAndWomensHealth), a genome-scale metabolic model of Segatella salivae F0493: 6 reactions and 2 genes.
The model file names no subsystems; reactions are grouped by the subsystem or pathway that their identifiers have in BiGG, VMH, KEGG or MetaCyc, so a group may be only a fragment of its pathway.
Gene identifiers with a prefix, such as thc:TCCBUS3UF1_17280, appear to be sequence matches in KEGG and can belong to other species.

- trans-4-Carboxymethylenebut-2-en-4-olide + H2O <=> Maleylacetate + H+ in the cytosol. 4-carboxymethylenebut-2-en-4-olide lactonohydrolase (EC 3.1.1.45), encoded by thc:TCCBUS3UF1_17280.
- 4-Carboxymethylenebut-2-en-4-olide + H2O <=> H+ + Maleylacetate in the cytosol. 4-Carboxymethylenebut-2-en-4-olide lactonohydrolase (EC 3.1.1.45), encoded by thc:TCCBUS3UF1_17280.
- 2,5-Dichloro-carboxymethylenebut-2-en-4-olide + H2O => 2,5-Dichloro-4-oxohex-2-enedioate + H+ in the cytosol. 4-carboxymethylenebut-2-en-4-olide lactonohydrolase (EC 3.1.1.45), encoded by thc:TCCBUS3UF1_17280.
- 2,3,5-Trichlorodienelactone + H2O => 2,3,5-Trichloromaleylacetate + H+ in the cytosol. 2,3,5-trichlorodienelactone lactonohydrolase (EC 3.1.1.45), encoded by thc:TCCBUS3UF1_17280.
- Protoanemonin + H2O <=> cis-Acetylacrylate + H+ in the cytosol. Protoanemonin lactonohydrolase (EC 3.1.1.45), encoded by thc:TCCBUS3UF1_17280.
- Chloroacetic acid + H2O <=> Cl- + H+ + Glycolate in the cytosol. Chloroacetic acid halidohydrolase (EC 3.8.1.2, 3.8.1.3), encoded by ccb:Clocel_3321.

Genes: thc:TCCBUS3UF1_17280, ccb:Clocel_3321

Subsystem: Chlorocyclohexane and chlorobenzene degradation